Exchange/demand reaction in Escherichia coli P0305260 4
Subsystem of AGORA2 Escherichia coli P0305260 4, a genome-scale metabolic model of Escherichia coli P0305260 4, version 2.01. It holds 576 reactions and 101 genes.

1. Demand for ATP, Cytosolic (DM_atp_c_)
   ATP + H2O -> ADP + H+ + phosphate  (cytosol)

2. DNA replication (dreplication)
   -> DNA replication  (cytosol)
   Genes: ECP03052604_RS20525 and ECP03052604_RS19970 and ECP03052604_RS05950 and ECP03052604_RS02330 and ECP03052604_RS19985 and ECP03052604_RS06795 and ECP03052604_RS12725 and unknown gene and ECP03052604_RS03095 and unknown gene and ECP03052604_RS21815 and unknown genes and ECP03052604_RS19980 and ECP03052604_RS00865 and unknown genes and ECP03052604_RS16300 and ECP03052604_RS16020 and ECP03052604_RS21150 and ECP03052604_RS11805

3. Protein biosynthesis (pbiosynthesis)
   -> Protein biosynthesis  (cytosol)
   Genes: ECP03052604_RS19645 and ECP03052604_RS17510 and unknown gene and ECP03052604_RS17480 and ECP03052604_RS17110 and ECP03052604_RS17525 and ECP03052604_RS17395 and ECP03052604_RS22665 and ECP03052604_RS00885 and ECP03052604_RS08875 and ECP03052604_RS17450 and ECP03052604_RS22655 and ECP03052604_RS17490 and ECP03052604_RS17675 and ECP03052604_RS21380 and ECP03052604_RS17505 and ECP03052604_RS08870 and ECP03052604_RS04735 and ECP03052604_RS11195 and unknown gene and ECP03052604_RS16895 and ECP03052604_RS17890 and ECP03052604_RS17515 and ECP03052604_RS09705 and ECP03052604_RS17530 and (ECP03052604_RS01425 or ECP03052604_RS21155) and (ECP03052604_RS15295 or ECP03052604_RS22285) and ECP03052604_RS09755 and ECP03052604_RS05900 and ECP03052604_RS02605 and unknown gene and ECP03052604_RS08900 and ECP03052604_RS14060 and ECP03052604_RS08890 and ECP03052604_RS17440 and ECP03052604_RS16295 and ECP03052604_RS13780 and ECP03052604_RS16795 and ECP03052604_RS17475 and ECP03052604_RS17670 and ECP03052604_RS08885 and ECP03052604_RS21370 and ECP03052604_RS17445 and ECP03052604_RS17105 and ECP03052604_RS17520 and ECP03052604_RS19650 and ECP03052604_RS17430 and ECP03052604_RS19990 and ECP03052604_RS17545 and ECP03052604_RS12660 and ECP03052604_RS17555 and ECP03052604_RS08475 and ECP03052604_RS17465 and (ECP03052604_RS17455 or ECP03052604_RS01420) and ECP03052604_RS13765 and ECP03052604_RS17550 and ECP03052604_RS04545 and ECP03052604_RS17485 and ECP03052604_RS17495 and ECP03052604_RS13255 and ECP03052604_RS00790 and ECP03052604_RS17565 and ECP03052604_RS17535 and unknown gene and ECP03052604_RS03105 and ECP03052604_RS00040 and ECP03052604_RS16900 and ECP03052604_RS17500 and ECP03052604_RS17540 and ECP03052604_RS22960 and ECP03052604_RS18845 and ECP03052604_RS22670 and ECP03052604_RS21375 and ECP03052604_RS18840 and ECP03052604_RS17470 and ECP03052604_RS17560 and ECP03052604_RS00055

4. RNA transcription (rtranscription)
   -> RNA transcription  (cytosol)
   Genes: ECP03052604_RS13535 and unknown gene and ECP03052604_RS21385 and ECP03052604_RS21390 and ECP03052604_RS17435 and ECP03052604_RS16250 and ECP03052604_RS16305 and unknown gene and ECP03052604_RS19995 and ECP03052604_RS13770 and ECP03052604_RS12300 and unknown gene and ECP03052604_RS16815

Boundary reactions, cytosol, leaves the system: 4-Hydroxy-benzyl alcohol; 5-deoxyribose; 5-Methylthio-D-ribose; S-Adenosyl-4-methylthio-2-oxobutanoate; glycolaldehyde; Hydroquinone; Sodium; Biotin; 5-Deoxyadenosine; glycine betaine; KDO(2)-lipid IV(A) with laurate; [ThiS protein].

Boundary reactions, cytosol, both ways: 4,5-dihydroxy-2,3-pentanedione; Produced biomass; Peptidoglycan polymer (n-1 subunits); 5,6-Dimethylbenzimidazole; Sulfur; Thiocarboxy-[ThiS protein].

Boundary reactions, extracellular space, both ways: 1,5-Diaminopentane; 1-hydroxy S-ibuprofen; 1-hydroxy S-ibuprofen-glucuronide; 1-OH-midazolam-glucuronide; 1-OH-midazolam; 2-Dehydro-3-deoxy-D-gluconate; 2-Demethylmenaquinone 8; 2-hydroxy-atorvastatin-acid / ortho-hydroxy-atorvastatin acid; 2-hydroxy-atorvastatin-acyl-glucuronide; 2-hydroxy-atorvastatin-lactone / ortho-hydroxy-atorvastatin lactone; 2-hydroxy-atorvastatin-lactone-glucuronide; 2-hydroxy-S-ibuprofen; 2-hydroxy S-ibuprofen-glucuronide; 2-Hydroxyphenylacetate; 2-Oxobutanoate; 2-Hydroxycarbamazepine; 2-Hydroxy Carbamazepine Glucuronide; 2-Hydroxymetronidazole; 2-Hydroxymetronidazole Glucuronide; L-dopa; 3-hydroxy S-ibuprofen; 3-hydroxy S-ibuprofen-glucuronide; 3-methoxy-acetaminophen; 3-Hydroxycarbamazepine; 3-Hydroxy Carbamazepine Glucuronide; 3-Hydroxydesloratadine; 3-Hydroxydesloratadine Glucuronide; 3-Hydroxy N-Desethylamiodarone (3-Hydroxy_MDEA) (M8); 3-Hydroxy N-Desethylamiodarone Glucuronide (3-Hydroxy_MDEA_Glc) (M15); 3-Hydroxymorphinan; 3-Hydroxymorphinan O-Glucuronide; 4-Aminobutanoate; 4-Aminobenzoate; 4-Dehydroxytempol; 4-Dehydroxytempol 1-O-Glucuronide; 4-OH-midazolam-glucuronide; 4-Hydroxydiclofenac; 4-Hydroxydiclofenac Glucuronide; 4-Hydroxybenzyl Ketoprofen; 4-Hydroxybenzyl Ketoprofen Glucuronide; 4-Hydroxy Levamisole (M1); 4-Hydroxy Levamisole Glucuronide; 4-Hydroxymethamphetamine; 4-Hydroxymethamphetamine Glucuronide; 4-Hydroxypropanolol; 4-Hydroxypropranolol Glucuronide; 4-Hydroxytriazolam; 4-Hydroxy Triazolam Glucuronide; 4-Hydroxyvoriconazole; 4-Hydroxyvoriconazole Glucuronide; 4-OH-midazolam; 5-Aminosalicylic Acid (Mesalamine); 5-Fluorouracil; 5-Methyltetrahydrofolate; 5-Hydroxy-Sulfapyridine; 5-Hydroxy-Sulfapyridine-O-Glucuronide; 5-hydroxy-fluvastatin; 5-hydroxy-fluvastatin-glucuronide; 6-beta-OH-gliclazide; 6-beta-OH-gliclazide-glucuronide; 6-hydroxy-fluvastatin; 6-hydroxy-fluvastatin-glucuronide; 7-Aminoclonazepam; 7-beta-OH-gliclazide; 7-beta-OH-gliclazide-glucuronide; 7-Dehydrochenodeoxycholate; 3alpha,12alpha-Dihydroxy-7-oxo-5beta-cholanate; 7-hydroxy-Efavirenz; 7-hydroxy-Efavirenz Glucuronide; 8,14-Dihydroxyefavirenz; 8,14-Dihydroxyefavirenz Glucuronide; 8-hydroxy-Efavirenz; 8-hydroxy-Efavirenz Glucuronide; chenodeoxycholate; L-cysteate(1-); N-Hydroxylated Phenacetin; N-Hydroxylated Phenacetin Glucuronide; R-6-Hydroxywarfarin; R-6-Hydroxywarfarin Glucuronate; R-7-Hydroxywarfarin; R-7-Hydroxy Warfarin Glucuronate; R-8-Hydroxywarfarin; R-8-Hydroxywarfarin Glucuronate; S-4-Hydroxywarfarin; S-4-Hydroxywarfarin Glucuronate; S-6-Hydroxywarfarin; S-6-Hydroxywarfarin Glucuronate; Acetate; N-Acetyl-5-Aminosalicylic Acid; Acetyl 4-Aminobenzoylglycine; Acetyl 4-Aminobenzoylglycine Glucuronide; Acetoacetate; Acetaldehyde; N-acetyl-D-glucosamine; N-Acetylisoniazid; acetaminophen/ paracetamol; Acetaminophen Glucuronide; Acetaminophen glucuronide; Adenosine; Adenosylcobalamin; 2-Oxoglutarate; D-alanine; L-alanine; L-alanyl-L-aspartate; L-alanyl-L-glutamine; L-alanyl-L-glutamate; L-alanylglycine; L-alanyl-L-histidine; L-alanyl-L-leucine; L-alanyl-L-threonine; Allantoin; 4-Hydroxyalprazolam; 4-Hydroxyalprazolam Glucuronide; Alpha-Hydroxyalprazolam; Alpha-Hydroxyalprazolam Glucuronide; Desmethylalfentanil (AM14); Desmethylalfentanil Glucuronide (AM14 Glucuronide); AM1c (cyclosporine); AM1c-glucuronide (cyclosporine); N-(4-Hydroxyphenyl)Propanamide (AM5); N-(4-Hydroxyphenyl)Propanamide Glucuronide (AM5 Glucuronide); Desmethylnoralfentanil (AM6); Desmethylnoralfentanil Glucuronide (AM6 Glucuronide); Amiodarone; Carboxylamiodarone (M12); Carboxylamiodarone Glucuronide (M19); Amiodarone Glucuronide (M16); 4-Aminobenzoylglycine; 4-Aminobenzoylglycine Glucuronide; Oxidation Product Of M3 M6; Amantadine M6 Glucuronide; 7-Amino Nitrozepam; L-arabinose; Arbutin; L-arginine; L-asparagine; arsenite; arsenate; L-aspartate; atorvastatin-acid; atorvastatin-acyl-glucuronide / G2; atorvastatin-ether-glucuronide -G1; atorvastatin-lactone; atorvastatin-lactone-ether-glucuronide / G3; (Bis-(P-Hydroxyphenyl)-Pyridyl-2-Methane; Bis-(P-Hydroxy-Phenyl)-Pyridyl-2-Methane Glucuronide; BILR 355; BILR M10; BILR M12; BILR M14.

Boundary reactions, extracellular space, both ways: BILR M15; BILR M16; BILR M7; Bosentan; Bosentan Glucuronide; Biotin; Butyrate; butanesulfonate; benzoate; Benzoic Acid Glucuronide; Benzamide; calcium(2+); S-carboxy ibuprofen; S-carboxy ibuprofen glucuronide; Cob(I)alamin; Cob(II)alamin; Carbamazepine; Carbamazepine Glucuronide; Cadmium; CD6168; CD6168 Glucuronide; L-cysteinylglycine; Chloramphenicol; Chloramphenicol 3-Glucuronide; Choline; Cholate; Citrate; Chloride; Celecoxib; Carboxycelecoxib; Carboxycelecoxib Glucuronide; Celecoxib Glucuronide; Clopidogrel Carboxylic Acid; Clopidogrel Acyl-Beta-D-Glucuronide; Carbon dioxide; Co2+; L-Carnitine; cerivastatin-M1; cerivastatin-M23; cytosine; crotonobetaine; Cu2+; cerivastatin-M1-glucuronide; cerivastatin-M23-glucuronide; Cyanate; Cytidine; Clonazepam; Deaminated Amiodarone (M5); Deaminated Amiodarone Glucuronide (M14); 2-deoxyadenosine; Diclofenac; Diclofenac Acyl Glucuronide; Deoxycytidine; Di-N-Desethylamiodarone (DDEA); Di-N-Desethylamiodarone Glucuronide Conjugate (DDEA_Glc); Desmethylastemizole; Desmethylastemozole Glucuronide; Gemcitabine; 2,2-Difluorodeoxyuridine; Deoxyguanosine; 5,6-Dihydro-5-fluorouracil; 2,3-dihydroxicinnamic acid; 3-(2,3-Dihydroxyphenyl)propanoate; Digoxin; Digoxin 16-Glucuronide; Deoxyinosine; Deleobuvir; Deleobuvir Glucuronide; Dimethylamine; Dimethyl sulfide; Dimethyl sulfoxide; 5-O-Desmethyl Donepezil; 6-O-Desmethyldonepezil; Donepezil Metabolite M11; Donepezil Metabolite M12; Donepezil Metabolite M13; Donepezil Metabolite M14; Donepezil Metabolite M9; Etravarine Dihydroxylated (M4, M5, M6); Etravarine Dihydroxylated Glucuronide; Dihydroxyvoriconazole; Dihydroxyvoriconazole Glucuronide; Dopamine; 2-deoxy-D-ribose; Deoxyuridine; Dextrorphan; Dextrorphan O-Glucuronide; Efavirenz; Efavirenz Glucuronide; Eltrombopag; Eltrombopag Glucuronide (M2); Eltrombopag M3 (Glucuronide Conjugate); Eltrombopag M4 (Glucuronide Conjugate); Estradiol c; 17beta-estradiol 3-glucosiduronic acid; Estriol c; 16-Glucuronide-estriol; Estrone cytosol; estrone 3-glucosiduronic acid; Ethanolamine; ethanesulfonate; Ethanol; Ezetimibe; Ezetimibe Glucuronide; formaldehyde; 5-Fluorocytosine; Fe2+; Fe3+; Ferrichrome; Folate; Formate; D-Fructose; D-Fructuronate; L-Fucose 1-phosphate; Fumarate; fluvastatin; fluvstatin-glucuronide; des-isopropyl-dihydro-fluvastatin-tetranor; des-isopropyl-dihydro-fluvastatin-tetranor-glucuronide; D-Glucose 6-phosphate; D-Galactose; D-Galactarate; D-Galactonate; galactitol; D-Galacturonate; D-Glucosamine; gamma-butyrobetaine; glucuronide-conjugate of 3-methoxy-acetaminophen; D-glucose; D-gluconate; D-glucarate(2-); D-glucuronate; L-glutamine; Galantamine; Galantamine Glucuronide; L-glutamate; Glycine; Glycyl-L-asparagine; Glycyl-L-aspartate; glycine betaine; Glycerol; Glycerol 3-phosphate; glycolate; Gly-Cys; Glycyl-L-glutamine; Glycyl-L-glutamate; Glycylleucine; Glycyl-L-methionine; Glycylphenylalanine; Glycylproline.

Boundary reactions, extracellular space, both ways: Glycyl-L-tyrosine; Gemfibrozil; Gemfibrozil 1-O-Beta-Glucuronide; Gemfibrozil M1 (4-Ring Hydroxylated Metabolite); Gemfibrozil M2 (Benzyl Alcohol Metabolite); Gemfibrozil M3 (Benzoic Acid Metabolite); M3 Glucuronide; M2 Glucuronide; M1 Glucuronide; Guanosine; glucuronide-thiomethyl-acetaminophen conjugate; proton; Hydrogen; Water; Hexadecanoate (n-C16:0); hexanesulfonate; Hg2+; L-histidine; Hesperetin; Hesperetin 3,7-Diglucuronide; Hesperetin 3-O-Glucuronide (Aglycone Of Hesperidin); Hesperetin 3-O-Sulfate; Hesperetin 3-O-Glucuronide 7-Sulfate; Hesperetin 7-O-Glucuronide (Aglycone Of Hesperidin); Hesperetin 7-O-Sulfate; Hesperetin 7-O-Glucuronide 3-Sulfate; Hypoxanthine; ibuprofen-S; ibuprofen acyl glucuronide; L-Idonate; L-isoleucine; Indomethacin; Indomethacin Glucuronide; indole-3-acetate; Indole; Inosine; Indinavir; Indanyl Glucuronide M1; Isethionic acid; Isoniazid; Isosorbide 5-Mononitrate; Isosorbide 5-Mononitrate 2-Beta-D-Glucuronide; potassium; Ketoprofen (2-(3-Benzoylphenyl)Propionic Acid); Ketoprofen Glucuronide; D-lactate; L-lactate; Lactulose; Lactose; L-leucine; Losartan-E3174/ losartan-M6; Losartan; Losartan-N1-glucuronide; Losartan-M4 (glucuronide derivative); Losartan-N2-glucuronide / Losartan-M7; L-lysine; L-malate; Maltose; Maltohexaose; maltotriose; D-Mannose; D-Mannose 6-phosphate; Midazolam; Midazolam Glucuronide; Midazolam-Glucuronide; Melibiose; methanol; D-Methionine; L-methionine; L-methionyl-L-alanine; L-methionine-R-sulfoxide; L-Methionine Sulfoxide; magnesium; Misonidazole; Misonidazole Glucuronide; Mn2+; D-Mannitol; 3-(n-Morpholino)Propanesulfonic Acid; Menaquinone 7; Menaquinone 8; Morphine; Morphine 3-Glucuronide; Morphine 6-Glucuronide; methanesulfonate; Metronidazole; Metronidazole Beta-D-Glucuronide; Sodium; Nicotinate; Nicotinamide; Nitrosochloramphenicol; Ammonium; NMN; Nitrite; Nitrate; Nisoldipine (M5); Nisoldipine (M5) Glucuronide; Norverapamil; Norverapamil Glucuronide; Nitrazepam, Benzalin, Neozepam; O2; octadecanoate (n-C18:0); O-Desmethylepigalantamine; O-Desmethylepigalantamine Glucuronide; O-Desmethylgalantamine; O-Desmethylgalantamine Glucuronide; Etravarine Monohydroxylated (M1, M2, M3); Etravarine Monohydroxylated Glucuronide (M7); P-Hydroxyphenobarbital; Phenobarbital O-Glucuronide; Ornithine; phenylacetate; Lead; p-Cresol; L-phenylalanine; Protoheme; p-hydroxyphenylpropionic acid; 3-(3-Hydroxyphenyl)Propionate Glucuronide; Phenacetin Glucuronide; hydrogenphosphate; Pimelate; (R)-Pantothenate; Propionate; Diphosphate; Phenylpropanoate; L-proline; Probenecid; Probenecid Acyl Beta-D-Glucuronide; Prontosil; Prontosil Glucuronide; Propranolol; Propranolol Glucuronide; Paroxetine Mi; Paroxetine Mii; Paroxetine Mii Glucuronide; Paroxetine Mi Glucuronide; Putrescine; pitavastatin; pitavastatin-glucuronide; pravastatin; pravastatin glucuronide; Pyridoxamine; Pyridoxal; Pyridoxine; Ubiquinone-8; R406; Lactam N-Glucuronide Of R406; R529; Glucuronide R529; R788 (Fostamatinib); Regorafenib.

Boundary reactions, extracellular space, both ways: regorafenib-N-ß-glucuronide; Repaglinide; Repaglinide Acyl-Beta-D-Glucuronide; D-ribose; Riboflavin; L-Rhamnose; SKF 104557 (N-Despropyl Ropinirole); SKF 104557 Carbamyl Glucuronide; SKF 96990; SKF 96990 Glucuronide; Hydroxy Ropinirole; SKF 89124 Glucuronide; rosuvastatin; rosuvastatin-glucuronide; Salicin; Sb-611855 (Intermediate Of M3); Sb_Y (Intermediate Of M4); D-glucitol; SCH 488128; SCH 57871; SCH 57871 Glucuronide; selenate; selenite; D-serine; L-serine; Nw 1689 (N-Dealkylated Safinamide); Nw 1689 Acyl Glucuronide; Sulfathiazole; Sulfathiazole Glucuronide; Siroheme; simvastatin-acyl-glucuronide; 2-Sulfamoylacetylphenol; 2-Sulfamoylacetylphenol Glucuronide; simvastatin dihydroxy acid form; SN-38; SN38 glucuronide; sulfate; Spermidine; Sulfinpyrazone; Sulfinpyrazone Glucuronide; Sulfinpyrazone Sulfone; Sulfinpyrazone Sulfone Glucuronide; Sitagliptin; Sitagliptin M3 (Ether Glucuronide Conjugate Of A Hydroxylated Derivative); Sitagliptin M4 (N-Carbomyl Glucuronide Conjugate); Stachyose; Succinate; Sucrose; sulfoacetate; D-Tagaturonate; N-(2-Methyl-3-Chlorophenyl)-Anthranilic Acid; Taurine; Troglitazone; Troglitazone Glucuronide; 5,6,7,8-Tetrahydrofolate; Thiamin; L-threonine; thiomethyl-sulphoxide-conjugate-acetaminophen; Thymidine; Tolfenamic Acid; Tolfenamic Acid 1A; Tolfenamic Acid 1B; Tolfenamic Acid 1X; Tolfenamic Acid 2; Tolfenamic Acid 2A; Tolfenamic Acid 3; Tolfenamic Acid 4; N-(2-Hydroxymethyl-3-Chlorophenyl)-Anthranilic Acid; N-(2-Hydroxymethyl-3-Chloro-4-Hydroxyphenyl)-Anthranilic Acid; N-(2-Formyl-3-Chlorophenyl) Anthranilic Acid; N-(2-Methyl-3- Chloro-4-Hydroxyphenyl)-Anthranilic Acid; Tolfenamic Acid M4A; N-(2-Methyl-3-Chloro-5-Hydroxyphenyl)-Anthranilic Acid; Tolfenamic Acid M5A; Tolfenamic Acid M5B; N-(2-Carboxy-3-Chlorophenyl)-Anthranilic Acid; N-(2-Methyl-3-Chloro-4-Metoxyphenyl)-Anthranilic Acid; Telmisartan; Telmisartan Glucuronide; trimethylamine; thiomethyl-conjugate-acetaminophen; Trimethylamine N-oxide; Tolcapone; Tolcapone N-Acetyl Amino Metabolite; Tolcapone N-Acetyl Amino Glucuronide; Tolcapone Amine Derivative; Tolcapone Amine Glucuronide; Tolcapone 3-Beta-D-Glucuronide; Tempol 1-O-Glucuronide And 4-O-Glucoside; Tempol 4-O-Glucoside; Tempol 4-O-Glucuronide; Tempol Hydroxylamine; Trehalose; L-tryptophan; thiomethyl-sulphoxide-acetaminophen-glucuronide; thiosulfate(2-); tetradecanoate (n-C14:0); L-tyrosine; uracil; Uridine; L-valine; Xanthine; aldehydo-D-xylose; Zinc.